Pentose and glucuronate interconversions in Escherichia coli 0 1288
Subsystem of AGORA2 Escherichia coli 0 1288, a genome-scale metabolic model of Escherichia coli 0 1288, version 2.01. It holds 33 reactions and 51 genes.

reaction | equation | compartment | EC | gene rule | PMID
2-dehydro-3-deoxy-D-pentonate aldolase | 2-Dehydro-3-deoxy-L-pentonate ⇌ glycolaldehyde + Pyruvate | cytosol | - | WP_001198699.1 | -
2-Dehydro-3-deoxy-D-fuconate glycolaldehyde | 2-Dehydro-3-deoxy-D-fuconate ⇌ (R)-lactaldehyde + Pyruvate | cytosol | - | WP_001198699.1 | -
lacaldehyde reductase (R-propane-1,2-diol forming) | H+ + (R)-lactaldehyde + NADH ⇌ (R)-propane-1,2-diol + NAD+ | cytosol | 1.1.1.77 | BC06_RS08650 or WP_000013588.1 | -
Lacaldehyde reductase (R-propane-1,2-diol forming), NADPH | H+ + (R)-lactaldehyde + NADPH ⇌ (R)-propane-1,2-diol + NADP+ | cytosol | 1.1.1.21 | WP_001058807.1 | -
arabinose-5-phosphate isomerase | D-ribulose 5-phosphate(2-) ⇌ D-Arabinose 5-phosphate | cytosol | 5.3.1.13 | BC06_RS06545 or BC06_RS08335 | -
ATP:D-arabinose 5-phosphotransferase | D-Arabinose + ATP ⇌ ADP + D-Arabinose 5-phosphate + H+ | cytosol | - | BC06_RS03730 | -
L-Arabitol:NAD+ 1-oxidoreductase | L-arabinitol + NAD+ ⇌ L-arabinose + H+ + NADH | cytosol | - | WP_001058807.1 | -
L-arabinitol:NADP oxidoreductase | L-arabinitol + NADP+ ⇌ L-arabinose + H+ + NADPH | cytosol | 1.1.1.21 | WP_001058807.1 | -
L-arabinose isomerase | L-arabinose ⇌ L-Ribulose | cytosol | 5.3.1.4 | (WP_000151734.1 or BC06_RS21985) or (BC06_RS12205 or BC06_RS13035 or WP_001170701.1 or BC06_RS14720) | -
altronate hydrolase | D-Altronate → 2-Dehydro-3-deoxy-D-gluconate + H2O | cytosol | 4.2.1.7 | BC06_RS07075 or WP_001199376.1 | -
2-dehydro-3-deoxygluconokinase | 2-Dehydro-3-deoxy-D-gluconate + ATP → 2-Dehydro-3-deoxy-D-gluconate 6-phosphate + ADP + H+ | cytosol | 2.7.1.178, 2.7.1.45 | BC06_RS04845 | -
2-deoxy-D-gluconate 3-dehydrogenase | 2-Dehydro-3-deoxy-D-gluconate + NAD+ ⇌ 2,5-Diketo-3-deoxy-D-gluconate + H+ + NADH | cytosol | - | BC06_RS08340 or BC06_RS17615 or WP_000603517.1 | -
2-deoxy-D-gluconate 3-dehydrogenase | 2-Deoxy-D-gluconate + NAD+ ⇌ 3-Dehydro-2-deoxy-D-gluconate + H+ + NADH | cytosol | - | BC06_RS17615 or WP_000603517.1 or BC06_RS08340 | -
D ribose aldose ketose isomerase | D-ribose ⇌ D-ribulose | cytosol | - | BC06_RS16110 | -
L-Galactono-1,4-lactone:oxygen 3-oxidoreductase | L-Galactono-1,4-lactone + O2 ⇌ L-ascorbate + Hydrogen peroxide + H+ | cytosol | - | WP_000853969.1 | -
D-Gluconate:NAD+ 5-oxidoreductase | D-gluconate + NAD+ ⇌ 5-Dehydro-D-gluconate + H+ + NADH | cytosol | - | WP_000345749.1 | -
D-Galactono-1,4-lactone hydroxyacylhydrolase | gamma-D-Galactonolactone + H2O ⇌ D-Galactonate + H+ | cytosol | - | WP_000635545.1 | -
ATP:D-galacturonate 1-phosphotransferase | ATP + D-Galacturonate ⇌ ADP + D-Galacturonate 1-phosphate | cytosol | - | WP_001295424.1 | -
glucuronate isomerase (D-glucuronate) | D-glucuronate ⇌ D-Fructuronate | cytosol | 5.3.1.12 | BC06_RS07070 or WP_000187441.1 | -
Mannonate oxidoreductase | D-Mannonate + NAD+ ⇌ D-Fructuronate + H+ + NADH | cytosol | 1.1.1.57 | (WP_000848219.1 or BC06_RS00690 or WP_000527753.1 or BC06_RS14890) or WP_000208194.1 | -
glucuronate isomerase (D-galacturonate) | D-Galacturonate ⇌ D-Tagaturonate | cytosol | 5.3.1.12 | BC06_RS07070 or WP_000187441.1 | -
tagaturonate reductase | D-Altronate + NAD+ ⇌ H+ + NADH + D-Tagaturonate | cytosol | 1.1.1.58 | WP_000854624.1 or BC06_RS15010 | -
3-keto-L-gulonate 6-phosphate decarboxylase | 3-keto-L-gulonate-6-phosphate + H+ → CO2 + L-Xylulose 5-phosphate | cytosol | 4.1.1.85 | BC06_RS01205 | -
L-ribulose-5-phosphate 3-epimerase | L-Ribulose 5-phosphate ⇌ L-Xylulose 5-phosphate | cytosol | 5.1.3.22, 5.-.-.- | 1005442.3.3572_38.peg or 1005442.3.4557_37.peg | -
D-mannonate hydrolyase | D-Mannonate → 2-Dehydro-3-deoxy-D-gluconate + H2O | cytosol | 4.2.1.8 | WP_000438595.1 or BC06_RS00695 | -
ATP:D-ribulose-5-phosphate 1-phosphotransferase | ATP + D-ribulose 5-phosphate(2-) ⇌ ADP + H+ + D-Ribulose 1,5-bisphosphate | cytosol | 2.7.1.19 | WP_001274680.1 or BC06_RS00310 | -
L-ribulose-phosphate 4-epimerase | L-Ribulose 5-phosphate ⇌ D-xylulose 5-phosphate(2-) | cytosol | 5.1.3.4 | BC06_RS21990 or WP_000888668.1 | -
Rhamnulokinase | ATP + L-xylulose ⇌ ADP + H+ + L-Xylulose 1-phosphate | cytosol | 2.7.1.5 | WP_000144053.1 or BC06_RS02700 | -
UDP-glucose 4,6-hydro-lyase (UDP-4-dehydro-6-deoxy-D-glucose-forming) | UDPglucose ⇌ H2O + UDP-4-dehydro-6-deoxy-D-glucose | cytosol | - | WP_000438595.1 or BC06_RS00695 | -
UDPglucoseNAD+ oxidoreductase | H2O + 2 NAD+ + UDPglucose ⇌ 3 H+ + 2 NADH + UDP-D-glucuronate | cytosol | 1.1.1.22 | BC06_RS12220 or WP_000704859.1 | -
xylose isomerase | aldehydo-D-xylose ⇌ D-xylulose | cytosol | 5.3.1.5 | (WP_001149592.1 or BC06_RS04615) or (BC06_RS02085 or WP_000790010.1) | -
3-Dehydro-L-gulonate:NAD+ 2-oxidoreductase | 3-dehydro-L-gulonate + NADP+ ⇌ (4R,5S)-4,5,6-trihydroxy-2,3-dioxohexanoate + H+ + NADPH | cytosol | 1.1.1.130 | BC06_RS04570 or BC06_RS04570 | -
2,3 dioxo-L-gulonate reductase | (4R,5S)-4,5,6-trihydroxy-2,3-dioxohexanoate + H+ + NADH → 3-dehydro-L-gulonate + NAD+ | cytosol | 1.1.1.- | BC06_RS04570 or BC06_RS04570 | -

Genes: WP_001198699.1, BC06_RS04570, BC06_RS06545, BC06_RS08335, WP_001058807.1, BC06_RS07075, WP_001199376.1, BC06_RS03730, WP_000151734.1, BC06_RS21985, BC06_RS12205, BC06_RS13035, WP_001170701.1, BC06_RS14720, BC06_RS04845, BC06_RS08340, BC06_RS17615, WP_000603517.1, BC06_RS16110, WP_000853969.1, WP_000345749.1, WP_000635545.1, WP_001295424.1, BC06_RS07070, WP_000187441.1, BC06_RS01205, BC06_RS08650, WP_000013588.1, WP_000848219.1, BC06_RS00690, WP_000527753.1, BC06_RS14890, WP_000208194.1, WP_000438595.1, BC06_RS00695, WP_001274680.1, BC06_RS00310, 1005442.3.3572_38.peg, 1005442.3.4557_37.peg, BC06_RS21990, WP_000888668.1, WP_000144053.1, BC06_RS02700, WP_000854624.1, BC06_RS15010, BC06_RS12220, WP_000704859.1, WP_001149592.1, BC06_RS04615, BC06_RS02085, WP_000790010.1